Purine metabolism in Streptococcus pneumoniae (strain Hungary19A-6)
Subsystem of Path2Models BMID000000140429, a genome-scale metabolic model of Streptococcus pneumoniae (strain Hungary19A-6). It holds 82 reactions and 101 genes.
The model assigns no subsystems; reactions are grouped by the KEGG pathway of their KEGG reaction, so a group may be only a fragment of its pathway. Arrows are two-way because the pipeline did not curate directions.

- pyruvate + ATP ⇌ H(+) + ADP + phosphoenolpyruvate in the intracellular. ATP:pyruvate 2-O-phosphotransferase (EC 2.7.1.40), encoded by SPH_1004 or SPH_2100 or MetaCyc_GHY0_985_MONOMER.
- H(+) + pyruvate + GTP ⇌ H(+) + GDP(2-) + phosphoenolpyruvate in the intracellular. GTP:pyruvate 2-O-phosphotransferase (EC 2.7.1.40), encoded by SPH_1004 or SPH_2100.
- thioredoxin + GDP(2-) ⇌ thioredoxin disulfide + H2O + dGDP in the intracellular. 2'-Deoxyguanosine 5'-diphosphate:oxidized-thioredoxin 2'-oxidoreductase (EC 1.17.4.1), encoded by SPH_1300 or SPH_1301.
- dGDP + ADP ⇌ ATP + dGMP(2-) in the intracellular. ATP:dGMP phosphotransferase (EC 2.7.4.12, 2.7.4.8), encoded by SPH_1847.
- H2O + dGTP(3-) ⇌ H(+) + diphosphate(3-) + dGMP(2-) in the intracellular. 2'-Deoxyguanosine 5'-triphosphate diphosphohydrolase (EC 3.5.4.25, 3.6.1.-, 3.6.1.19, 3.6.1.23, 3.6.1.55, 3.6.1.56), encoded by SPH_1996.
- H2O + L-glutamine zwitterion + 5-phosphoribosyl diphosphate ⇌ diphosphate(3-) + 5-phosphonato-D-ribosylaminium(1-) + L-glutamate in the intracellular. 5-phosphoribosylamine:diphosphate phospho-alpha-D-ribosyltransferase (glutamate-amidating) (EC 2.4.2.14), encoded by SPH_0153 or MetaCyc_GHY0_151_MONOMER.
- H2O + 5'-xanthylate(2-) + ATP + L-glutamine zwitterion ⇌ 2 H(+) + diphosphate(3-) + GMP(3-) + AMP + L-glutamate in the intracellular. Xanthosine-5'-phosphate:L-glutamine amido-ligase (AMP-forming) (EC 6.3.4.1, 6.3.5.2), encoded by SPH_1562 or MetaCyc_GHY0_1554_MONOMER or MetaCyc_GHY0_2222_MONOMER or MetaCyc_GHY0_1533_MONOMER.
- H2O + ATP + L-glutamine zwitterion + N(2)-formyl-N(1)-(5-phospho-D-ribosyl)glycinamide(2-) ⇌ H(+) + 2-(Formamido)-N1-(5-prime-phosphoribosyl)acetamidine + ADP + L-glutamate + phosphate in the intracellular. 5'-Phosphoribosylformylglycinamide:L-glutamine amido-ligase (ADP-forming) (EC 6.3.5.3), encoded by SPH_0152 or MetaCyc_GHY0_150_MONOMER.
- H(+) + ATP + 2-(Formamido)-N1-(5-prime-phosphoribosyl)acetamidine ⇌ H(+) + 5-amino-1-(5-phosphonato-D-ribosyl)imidazol-3-ium + ADP + phosphate in the intracellular. 2-(Formamido)-N1-(5-phosphoribosyl)acetamidine cyclo-ligase (ADP-forming) (EC 6.3.3.1), encoded by SPH_0154 or MetaCyc_GHY0_152_MONOMER.
- 2 H(+) + 5-carboxylatoamino-1-(5-O-phosphonato-D-ribosyl)imidazole(3-) + ADP + phosphate ⇌ ATP + 5-amino-1-(5-phosphonato-D-ribosyl)imidazol-3-ium + bicarbonate in the intracellular. 5-amino-1-(5-phospho-D-ribosyl)imidazole:carbon-dioxide ligase (ADP-forming) (EC 6.3.4.18), encoded by SPH_0161 or MetaCyc_GHY0_159_MONOMER.
- 2 H(+) + 5-amino-1-(5-phosphonato-D-ribosyl)imidazole-4-carboxylate ⇌ CO(2) + 5-amino-1-(5-phosphonato-D-ribosyl)imidazol-3-ium in the intracellular. 1-(5-phospho-D-ribosyl)-5-amino-4-imidazolecarboxylate carboxy-lyase (EC 4.1.1.21), encoded by MetaCyc_GHY0_158_MONOMER or MetaCyc_GHY0_159_MONOMER.
- 2 H(+) + carbamoyl phosphate(2-) + ADP ⇌ CO(2) + NH4(+) + ATP in the intracellular. ATP:carbamate phosphotransferase (EC 2.7.2.2), encoded by SPH_2342 or MetaCyc_GHY0_2305_MONOMER.
- H(+) + CO(2) + 4-aminoimidazole ⇌ H(+) + 5-Amino-4-imidazole carboxylate in the intracellular. R04732 (EC 4.1.1.-), no gene assigned.
- H(+) + H(+) + H2O + 4-ureido-5-imidazole carboxylate ⇌ CO(2) + NH4(+) + 5-Amino-4-imidazole carboxylate in the intracellular. R04857 (EC 3.5.3.-), no gene assigned.
- 2 H(+) + GMP(3-) + NADPH ⇌ IMP(2-) + NH4(+) + NADP(+) in the intracellular. inosine-5'-phosphate:NADP+ oxidoreductase (aminating) (EC 1.6.6.8, 1.7.1.7), encoded by SPH_1365 or MetaCyc_GHY0_1337_MONOMER.
- H(+) + IMP(2-) + L-aspartate(1-) + GTP ⇌ 2 H(+) + GDP(2-) + N(6)-(1,2-dicarboxylatoethyl)-AMP(4-) + phosphate in the intracellular. IMP:L-aspartate ligase (GDP-forming) (EC 6.3.4.4), encoded by SPH_0025 or MetaCyc_GHY0_24_MONOMER.
- AMP + fumarate(2-) ⇌ N(6)-(1,2-dicarboxylatoethyl)-AMP(4-) in the intracellular. N6-(1,2-dicarboxyethyl)AMP AMP-lyase (fumarate-forming) (EC 4.3.2.2), encoded by SPH_0163 or MetaCyc_GHY0_161_MONOMER.
- H(+) + GMP(3-) + ATP ⇌ GDP(2-) + ADP in the intracellular. ATP:GMP phosphotransferase (EC 2.7.4.8), encoded by SPH_1847 or MetaCyc_GHY0_1815_MONOMER.
- H(+) + guanosine 3',5'-bis(diphosphate) + H2O ⇌ diphosphate(3-) + GDP(2-) in the intracellular. guanosine-3',5'-bis(diphosphate) 3'-diphosphohydrolase (EC 3.1.7.2), encoded by SPH_1753 or MetaCyc_GHY0_1722_MONOMER.
- A 3'-phosphopolynucleotide + phosphate ⇌ GDP(2-) + A 3'-phosphopolynucleotide in the intracellular. polyribonucleotide:phosphate guanylyltransferase (EC 2.7.7.8), encoded by SPH_0686.
- A 3'-phosphopolynucleotide + phosphate ⇌ A 3'-phosphopolynucleotide + ADP in the intracellular. polyribonucleotide:phosphate adenylyltransferase (EC 2.7.7.8), encoded by SPH_0686.
- ATP + A 3'-phosphopolynucleotide ⇌ diphosphate(3-) + A 3'-phosphopolynucleotide in the intracellular. ATP:polynucleotide adenylyltransferase (EC 2.7.7.19, 2.7.7.48, 2.7.7.6), encoded by SPH_0349 or SPH_0603 or SPH_1846 or SPH_2101 or SPH_2102.
- A 3'-phosphopolynucleotide + GTP ⇌ diphosphate(3-) + A 3'-phosphopolynucleotide in the intracellular. GTP:RNA guanylyltransferase (DNA-directed) (EC 2.7.7.48, 2.7.7.6), encoded by SPH_0349 or SPH_0603 or SPH_1846 or SPH_2101 or SPH_2102.
- diphosphate(3-) + DNA ⇌ dATP + DNA in the intracellular. Deoxyadenosine 5'-triphosphate:DNA deoxynucleotidyltransferase (DNA-directed) (EC 2.7.7.7), encoded by SPH_0002 or SPH_0131 or SPH_0390 or SPH_0864 or SPH_0968 or SPH_1002 or SPH_1044 or SPH_1094.
- thioredoxin + ATP ⇌ thioredoxin disulfide + H2O + dATP in the intracellular. 2'-Deoxyadenosine 5'-triphosphate:oxydized-thioredoxin 2'-oxidoreductase (EC 1.17.4.2), encoded by SPH_0317.
- ATP + dADP ⇌ dATP + ADP in the intracellular. ATP:dADP phosphotransferase (EC 2.7.4.6), encoded by SPH_2100 or SPH_1004 or MetaCyc_GHY0_2065_MONOMER.
- pyruvate + dATP ⇌ H(+) + dADP + phosphoenolpyruvate in the intracellular. dATP:pyruvate 2-O-phosphotransferase (EC 2.7.1.40), encoded by SPH_1004 or SPH_2100.
- thioredoxin + ADP ⇌ thioredoxin disulfide + H2O + dADP in the intracellular. 2'-Deoxyadenosine 5'-diphosphate:oxidized-thioredoxin 2'-oxidoreductase (EC 1.17.4.1), encoded by SPH_1300 or SPH_1301 or MetaCyc_GHY0_1274_MONOMER or MetaCyc_GHY0_1275_MONOMER.
- dADP + ADP ⇌ ATP + dAMP in the intracellular. ATP:dAMP phosphotransferase (EC 2.7.4.11, 2.7.4.3), encoded by SPH_0344.
- thioredoxin + GTP ⇌ thioredoxin disulfide + H2O + dGTP(3-) in the intracellular. 2'-Deoxyguanosine 5'-triphosphate:oxydized-thioredoxin 2'-oxidoreductase (EC 1.17.4.2), encoded by SPH_0317.
- H(+) + ATP + dGDP ⇌ dGTP(3-) + ADP in the intracellular. ATP:dGDP phosphotransferase (EC 2.7.4.6), encoded by SPH_2100 or SPH_1004 or MetaCyc_GHY0_2065_MONOMER.
- diphosphate(3-) + DNA ⇌ dGTP(3-) + DNA in the intracellular. Deoxyguanosine 5'-triphosphate:DNA deoxynucleotidyltransferase (DNA-directed) (EC 2.7.7.7), encoded by SPH_0002 or SPH_0131 or SPH_0390 or SPH_0864 or SPH_0968 or SPH_1002 or SPH_1044 or SPH_1094.
- pyruvate + dGTP(3-) ⇌ H(+) + dGDP + phosphoenolpyruvate in the intracellular. dGTP:pyruvate 2-O-phosphotransferase (EC 2.7.1.40), encoded by SPH_1004 or SPH_2100.
- adenine + 5-phosphoribosyl diphosphate ⇌ diphosphate(3-) + AMP in the intracellular. AMP:diphosphate phospho-D-ribosyltransferase (EC 2.4.2.7, 2.4.2.8), encoded by SPH_1691 or MetaCyc_GHY0_1660_MONOMER.
- 2 H(+) + diphosphate(3-) + GMP(3-) + AMP ⇌ NH4(+) + 5'-xanthylate(2-) + ATP in the intracellular. Xanthosine-5'-phosphate:ammonia ligase (AMP-forming) (EC 6.3.4.1, 6.3.5.2), encoded by SPH_1562 or MetaCyc_GHY0_1533_MONOMER.
- H(+) + H2O + adenosine ⇌ NH4(+) + inosine in the intracellular. Adenosine aminohydrolase (EC 3.5.4.4), no gene assigned.
- hypoxanthine + alpha-D-ribose 1-phosphate(2-) ⇌ inosine + phosphate in the intracellular. inosine:phosphate alpha-D-ribosyltransferase (EC 2.4.2.1, 2.4.2.15, 2.4.2.44), encoded by SPH_0929 or SPH_0934.
- H(+) + H2O + guanine ⇌ NH4(+) + 9H-xanthine in the intracellular. Guanine aminohydrolase (EC 3.5.4.3), encoded by MetaCyc_GHY0_1459_MONOMER.
- H(+) + H2O + 2'-deoxyadenosine ⇌ NH4(+) + 2'-deoxyinosine in the intracellular. Deoxyadenosine aminohydrolase (EC 3.5.4.17, 3.5.4.4), no gene assigned.
- hypoxanthine + 2-deoxy-alpha-D-ribose 1-phosphate(2-) ⇌ phosphate + 2'-deoxyinosine in the intracellular. Deoxyinosine:orthophosphate ribosyltransferase (EC 2.4.2.1, 2.4.2.4), encoded by SPH_0929 or SPH_0934.
- 9H-xanthine + alpha-D-ribose 1-phosphate(2-) ⇌ xanthosine + phosphate in the intracellular. Xanthosine:orthophosphate ribosyltransferase (EC 2.4.2.-, 2.4.2.1), encoded by SPH_0929 or SPH_0934 or MetaCyc_GHY0_909_MONOMER or MetaCyc_GHY0_914_MONOMER.
- H2O + 5'-xanthylate(2-) ⇌ xanthosine + phosphate in the intracellular. Xanthosine 5'-phosphate phosphohydrolase (EC 3.1.3.5), no gene assigned.
- 9H-xanthine + 5-phosphoribosyl diphosphate ⇌ diphosphate(3-) + 5'-xanthylate(2-) in the intracellular. XMP:pyrophosphate phosphoribosyltransferase (EC 2.4.2.22, 2.4.2.8), encoded by SPH_0012 or SPH_1962 or MetaCyc_GHY0_1929_MONOMER.
- hypoxanthine + 5-phosphoribosyl diphosphate ⇌ diphosphate(3-) + IMP(2-) in the intracellular. IMP:diphosphate phospho-D-ribosyltransferase (EC 2.4.2.8), encoded by SPH_0012 or MetaCyc_GHY0_12_MONOMER.
- H(+) + NADH(2-) + 5'-xanthylate(2-) ⇌ IMP(2-) + H2O + NAD(+) in the intracellular. IMP:NAD+ oxidoreductase (EC 1.1.1.205), encoded by SPH_2423 or MetaCyc_GHY0_2386_MONOMER.
- H2O + ITP(3-) ⇌ H(+) + diphosphate(3-) + IMP(2-) in the intracellular. Inosine 5'-triphosphate pyrophosphohydrolase (EC 3.6.1.-, 3.6.1.19, 3.6.1.8), encoded by SPH_1996.
- IMP(2-) + H2O ⇌ 5-formamido-1-(5-phospho-D-ribosyl)imidazole-4-carboxamide(2-) in the intracellular. IMP 1,2-hydrolase (decyclizing) (EC 2.1.2.3, 3.5.4.10), encoded by SPH_0157 or MetaCyc_GHY0_155_MONOMER.
- 10-formyltetrahydrofolate(2-) + 5-amino-1-(5-phospho-D-ribosyl)imidazole-4-carboxamide(2-) ⇌ 5-formamido-1-(5-phospho-D-ribosyl)imidazole-4-carboxamide(2-) + (6S)-5,6,7,8-tetrahydrofolate in the intracellular. 10-Formyltetrahydrofolate:5'-phosphoribosyl-5-amino-4-imidazolecarboxamide formyltransferase (EC 2.1.2.3), encoded by SPH_0157 or SPH_0155 or SPH_1344 or MetaCyc_GHY0_155_MONOMER.
- ATP + 5-amino-1-(5-phospho-D-ribosyl)imidazole-4-carboxamide(2-) + formate ⇌ 5-formamido-1-(5-phospho-D-ribosyl)imidazole-4-carboxamide(2-) + ADP + phosphate in the intracellular. 5-formaminoimidazole-4-carboxamide-1-beta-D-ribofuranosyl 5'-monophosphate synthetase (EC 6.3.4.-), encoded by SPH_0157.
- H(+) + N(2)-formyl-N(1)-(5-phospho-D-ribosyl)glycinamide(2-) + (6S)-5,6,7,8-tetrahydrofolate ⇌ 10-formyltetrahydrofolate(2-) + N(1)-(5-phospho-D-ribosyl)glycinamide(1-) in the intracellular. 10-Formyltetrahydrofolate:5'-phosphoribosylglycinamide formyltransferase (EC 2.1.2.2), encoded by SPH_0155 or SPH_0157 or SPH_1344 or MetaCyc_GHY0_153_MONOMER.
- H(+) + N(1)-(5-phospho-D-ribosyl)glycinamide(1-) + ADP + phosphate ⇌ glycine + ATP + 5-phosphonato-D-ribosylaminium(1-) in the intracellular. 5-Phospho-D-ribosylamine:glycine ligase (ADP-forming) (EC 6.3.4.13), encoded by SPH_0158 or MetaCyc_GHY0_156_MONOMER.
- glycine + 5-formimidoyltetrahydrofolate(2-) ⇌ N-formimidoylglycine zwitterion + (6S)-5,6,7,8-tetrahydrofolate in the intracellular. 5-Formiminotetrahydrofolate:glycine N-formiminotransferase (EC 2.1.2.4), encoded by MetaCyc_GHY0_2242_MONOMER.
- hypoxanthine + D-ribose 5-phosphate ⇌ IMP(2-) + H2O in the intracellular. 5'-Inosinate phosphoribohydrolase (EC 3.2.2.12), encoded by SPH_0012.
- guanine + 5-phosphoribosyl diphosphate ⇌ diphosphate(3-) + GMP(3-) in the intracellular. GMP:diphosphate 5-phospho-alpha-D-ribosyltransferase (EC 2.4.2.22, 2.4.2.7, 2.4.2.8), encoded by SPH_0012 or SPH_1962 or SPH_1691 or MetaCyc_GHY0_12_MONOMER.
- H2O + GTP ⇌ H(+) + diphosphate(3-) + GMP(3-) in the intracellular. GTP diphosphohydrolase (diphosphate-forming) (EC 3.5.4.25, 3.6.1.19, 3.6.1.55, 3.6.1.8, 3.6.1.9), encoded by SPH_1996.
- H(+) + diphosphate(3-) + 5'-xanthylate(2-) ⇌ XTP(3-) + H2O in the intracellular. XTP pyrophosphohydrolase (EC 3.6.1.-, 3.6.1.19), encoded by SPH_1996.
- dITP + H2O ⇌ H(+) + diphosphate(3-) + dIMP in the intracellular. 2'-Deoxyinosine-5'-triphosphate pyrophosphohydrolase (EC 3.6.1.-, 3.6.1.19), encoded by SPH_1996.
- 5-phosphoribosyl diphosphate + 5-amino-4-imidazolecarboxyamide ⇌ diphosphate(3-) + 5-amino-1-(5-phospho-D-ribosyl)imidazole-4-carboxamide(2-) in the intracellular. 1-(5'-Phosphoribosyl)-5-amino-4-imidazolecarboxamide:pyrophosphate phosphoribosyltransferase (EC 2.4.2.7), encoded by SPH_1691.
- (2S)-2-[5-amino-1-(5-O-phosphonato-beta-D-ribosyl)imidazole-4-carboxamido]succinate ⇌ 5-amino-1-(5-phospho-D-ribosyl)imidazole-4-carboxamide(2-) + fumarate(2-) in the intracellular. 1-(5'-Phosphoribosyl)-5-amino-4-(N-succinocarboxamide)-imidazole AMP-lyase (EC 4.3.2.2), encoded by SPH_0163 or MetaCyc_GHY0_161_MONOMER.
- ATP ⇌ diphosphate(3-) + 3',5'-cyclic AMP(1-) in the intracellular. ATP diphosphate-lyase (cyclizing; 3',5'-cyclic-AMP-forming) (EC 4.6.1.1), encoded by MetaCyc_GHY0_1166_MONOMER.
- H(+) + 4-ureido-5-imidazole carboxylate ⇌ 9H-xanthine + H2O in the intracellular. R02141 (EC 3.5.2.-), no gene assigned.
- H(+) + GTP + ADP ⇌ ATP + GDP(2-) in the intracellular. ATP:GDP phosphotransferase (EC 2.7.4.6, 2.7.4.8), encoded by SPH_2100 or SPH_1004 or MetaCyc_GHY0_2065_MONOMER.
- H(+) + H2O + GTP ⇌ H(+) + GDP(2-) + phosphate in the intracellular. GTP phosphohydrolase (EC 3.6.1.15, 3.6.1.3, 3.6.1.5, 3.6.5.-, 3.6.5.1, 3.6.5.2, 3.6.5.3, 3.6.5.4, 3.6.5.5, 3.6.5.6, 3.6.5.n1), encoded by MetaCyc_GHY0_1239_MONOMER or MetaCyc_GHY0_1146_MONOMER.
- H(+) + oxalurate + NADPH ⇌ (-)-ureidoglycolate + NADP(+) in the intracellular. (S)-Ureidoglycolate:NADP+ oxidoreductase (EC 1.1.1.154), no gene assigned.
- H(+) + AMP + 5-phosphoribosyl diphosphate ⇌ ATP + D-ribose 5-phosphate in the intracellular. ATP:D-ribose-5-phosphate diphosphotransferase (EC 2.7.6.1), encoded by SPH_0127 or SPH_1186 or MetaCyc_GHY0_125_MONOMER or MetaCyc_GHY0_1165_MONOMER.
- alpha-D-ribose 1-phosphate(2-) ⇌ D-ribose 5-phosphate in the intracellular. D-Ribose 1,5-phosphomutase (EC 5.4.2.2, 5.4.2.7), encoded by SPH_0927 or SPH_1610 or MetaCyc_GHY0_907_MONOMER.
- H2O + ADP-D-ribose ⇌ 2 H(+) + AMP + D-ribose 5-phosphate in the intracellular. ADP-ribose ribophosphohydrolase (EC 3.6.1.-, 3.6.1.13, 3.6.1.21, 3.6.1.53), encoded by SPH_1090 or MetaCyc_GHY0_1071_MONOMER.
- H(+) + (2S)-2-[5-amino-1-(5-O-phosphonato-beta-D-ribosyl)imidazole-4-carboxamido]succinate + ADP + phosphate ⇌ ATP + L-aspartate(1-) + 5-amino-1-(5-phosphonato-D-ribosyl)imidazole-4-carboxylate in the intracellular. 1-(5-Phosphoribosyl)-5-amino-4-carboxyimidazole:L-aspartate ligase (ADP-forming) (EC 6.3.2.6), encoded by SPH_0150 or SPH_0151 or MetaCyc_GHY0_148_MONOMER or MetaCyc_GHY0_149_MONOMER.
- 5-amino-1-(5-phosphonato-D-ribosyl)imidazole-4-carboxylate ⇌ 5-carboxylatoamino-1-(5-O-phosphonato-D-ribosyl)imidazole(3-) in the intracellular. 5-carboxyamino-1-(5-phospho-D-ribosyl)imidazole carboxymutase (EC 5.4.99.18), encoded by SPH_0160 or MetaCyc_GHY0_158_MONOMER.
- ATP + ADP ⇌ ATP + ADP in the intracellular. ATP:ADP phosphatransferase (EC 2.4.2.12, 2.7.4.6, 3.6.4.10), encoded by SPH_2100 or SPH_1004.
- AMP + ATP ⇌ 2 ADP in the intracellular. ATP:AMP phosphotransferase (EC 2.7.4.3), encoded by SPH_0344 or MetaCyc_GHY0_341_MONOMER.
- H(+) + ATP + IDP ⇌ ITP(3-) + ADP in the intracellular. ATP:IDP phosphotransferase (EC 2.7.4.6), encoded by SPH_2100.
- adenosine + phosphate ⇌ adenine + alpha-D-ribose 1-phosphate(2-) in the intracellular. Adenosine:phosphate alpha-D-ribosyltransferase (EC 2.4.2.1, 2.4.2.28), encoded by SPH_0929 or SPH_0934.
- adenine + 2-deoxy-alpha-D-ribose 1-phosphate(2-) ⇌ 2'-deoxyadenosine + phosphate in the intracellular. Deoxyadenosine:orthophosphate ribosyltransferase (EC 2.4.2.1, 2.4.2.4), encoded by SPH_0929 or SPH_0934.
- H2O + adenosine ⇌ adenine + beta-D-ribose in the intracellular. Adenosine ribohydrolase (EC 3.2.2.1, 3.2.2.7, 3.2.2.8), encoded by SPH_0929 or SPH_0934.
- guanine + alpha-D-ribose 1-phosphate(2-) ⇌ guanosine + phosphate in the intracellular. guanosine:phosphate alpha-D-ribosyltransferase (EC 2.4.2.1, 2.4.2.15), encoded by SPH_0929 or SPH_0934 or MetaCyc_GHY0_909_MONOMER or MetaCyc_GHY0_914_MONOMER.
- guanine + 2-deoxy-alpha-D-ribose 1-phosphate(2-) ⇌ 2'-deoxyguanosine + phosphate in the intracellular. Deoxyguanosine:orthophosphate ribosyltransferase (EC 2.4.2.1, 2.4.2.4), encoded by SPH_0929 or SPH_0934.
- dIDP + ATP ⇌ dITP + ADP in the intracellular. ATP:dIDP phosphotransferase (EC 2.7.4.6), encoded by SPH_2100.
- H2O + ATP ⇌ H(+) + ADP + phosphate in the intracellular. ATP phosphohydrolase (EC 3.6.3.6), encoded by SPH_1457 or SPH_1458 or SPH_1459 or SPH_1460 or SPH_1461 or SPH_1462 or SPH_1463 or SPH_1464 or MetaCyc_GHY0_414_MONOMER or MetaCyc_GHY0_2369_MONOMER.
- 2 H(+) + guanosine 3',5'-bis(diphosphate) + phosphate ⇌ H(+) + guanosine 3'-diphosphate 5'-triphosphate + H2O in the intracellular. guanosine 3'-diphosphate 5'-triphosphate 5'-phosphohydrolase (EC 3.6.1.11, 3.6.1.40), no gene assigned.
- H(+) + AMP + guanosine 3'-diphosphate 5'-triphosphate ⇌ ATP + GTP in the intracellular. ATP:GTP 3'-diphosphotransferase (EC 2.7.6.5), encoded by SPH_1188 or MetaCyc_GHY0_1167_MONOMER.
- oxalurate + phosphate ⇌ carbamoyl phosphate(2-) + oxamate in the intracellular. Carbamoyl-phosphate:oxamate carbamoyltransferase (EC 2.1.3.5), no gene assigned.

Genes: SPH_1004, SPH_2100, MetaCyc_GHY0_985_MONOMER, SPH_0127, SPH_1186, MetaCyc_GHY0_125_MONOMER, MetaCyc_GHY0_1165_MONOMER, SPH_0927, SPH_1610, MetaCyc_GHY0_907_MONOMER, SPH_1300, SPH_1301, SPH_0153, MetaCyc_GHY0_151_MONOMER, SPH_0158, MetaCyc_GHY0_156_MONOMER, SPH_0155, SPH_0157, SPH_1344, MetaCyc_GHY0_153_MONOMER, SPH_0154, MetaCyc_GHY0_152_MONOMER, MetaCyc_GHY0_155_MONOMER, SPH_0163, MetaCyc_GHY0_161_MONOMER, SPH_0150, SPH_0151, MetaCyc_GHY0_148_MONOMER, MetaCyc_GHY0_149_MONOMER, SPH_0686, SPH_0349, SPH_0603, SPH_1846, SPH_2101, SPH_2102, SPH_0317, SPH_0002, SPH_0131, SPH_0390, SPH_0864, SPH_0968, SPH_1002, SPH_1044, SPH_1094, MetaCyc_GHY0_2065_MONOMER, MetaCyc_GHY0_1274_MONOMER, MetaCyc_GHY0_1275_MONOMER, SPH_0344, MetaCyc_GHY0_341_MONOMER, SPH_0025, MetaCyc_GHY0_24_MONOMER, SPH_1691, MetaCyc_GHY0_1660_MONOMER, SPH_0929, SPH_0934, MetaCyc_GHY0_909_MONOMER, MetaCyc_GHY0_914_MONOMER, SPH_1365, MetaCyc_GHY0_1337_MONOMER, SPH_2423, MetaCyc_GHY0_2386_MONOMER, SPH_1562, MetaCyc_GHY0_1533_MONOMER, MetaCyc_GHY0_1554_MONOMER, MetaCyc_GHY0_2222_MONOMER, SPH_0012, MetaCyc_GHY0_12_MONOMER, SPH_1962, MetaCyc_GHY0_1929_MONOMER, SPH_1847, MetaCyc_GHY0_1815_MONOMER, SPH_1753, MetaCyc_GHY0_1722_MONOMER, SPH_1188, MetaCyc_GHY0_1167_MONOMER, SPH_0152, MetaCyc_GHY0_150_MONOMER, SPH_1996, SPH_1090, MetaCyc_GHY0_1071_MONOMER, SPH_2342, MetaCyc_GHY0_2305_MONOMER, SPH_0161, MetaCyc_GHY0_159_MONOMER, SPH_0160, MetaCyc_GHY0_158_MONOMER, SPH_1457, SPH_1458, SPH_1459, SPH_1460, SPH_1461, SPH_1462, SPH_1463, SPH_1464, MetaCyc_GHY0_414_MONOMER, MetaCyc_GHY0_2369_MONOMER, MetaCyc_GHY0_1239_MONOMER, MetaCyc_GHY0_1146_MONOMER, MetaCyc_GHY0_1166_MONOMER, MetaCyc_GHY0_2242_MONOMER, MetaCyc_GHY0_1459_MONOMER